KBase model GCF_000763535.1: Methane metabolism
Organism: Vibrio coralliilyticus
3 reactions and 4 genes.
The model file names no subsystems; reactions are grouped by the subsystem or pathway that their identifiers have in BiGG, VMH, KEGG or MetaCyc, so a group may be only a fragment of its pathway.

1. ATP:D-fructose-6-phosphate 1-phosphotransferase, EC 2.7.1.11
   ATP + D-fructose-6-phosphate <-> ADP + H+ + D-fructose-1,6-bisphosphate  (cytosol)
   Genes: JV59_RS00150

2. D-Fructose-1,6-bisphosphate 1-phosphohydrolase, EC 3.1.3.11
   H2O + D-fructose-1,6-bisphosphate -> Phosphate + D-fructose-6-phosphate  (cytosol)
   Genes: JV59_RS14350 or JV59_RS00600

3. D-fructose-1,6-bisphosphate D-glyceraldehyde-3-phosphate-lyase (glycerone-phosphate-forming), EC 4.1.2.13
   D-fructose-1,6-bisphosphate <-> Glycerone-phosphate + Glyceraldehyde3-phosphate  (cytosol)
   Genes: JV59_RS01090

Genes: JV59_RS00150, JV59_RS14350, JV59_RS00600, JV59_RS01090